Pathway: Thiamine metabolism - Escherichia coli BL21-Gold(DE3)pLysS AG
KEGG pathway ebd00730
Organism: Escherichia coli BL21-Gold(DE3)pLysS AG (Prokaryotes > Bacteria > Enterobacteria > Escherichia)
The steps and any description are KEGG's general ones. This genome's genes are matched to them by orthology.
Class: Metabolism > Metabolism of cofactors and vitamins

## Thiamine biosynthesis, prokaryotes, AIR (+ DXP/tyrosine) => TMP/TPP (module M00127, complete in this genome)
(1) Sulfur-carrier protein => Adenylyl-[sulfur-carrier protein]. Sulfur-carrier protein + ATP <=> Adenylyl-[sulfur-carrier protein] + Diphosphate (R07459, EC 2.7.7.73). Catalysed by sulfur carrier protein ThiS adenylyltransferase: ECBD_4040.
(2) Adenylyl-[sulfur-carrier protein] => Thiocarboxy-[sulfur-carrier protein]. [Enzyme]-S-sulfanylcysteine + Adenylyl-[sulfur-carrier protein] + Reduced acceptor <=> AMP + Thiocarboxy-[sulfur-carrier protein] + [Enzyme]-cysteine + Acceptor (R07461, EC 2.8.1.4). Catalysed by tRNA uracil 4-sulfurtransferase: ECBD_3238.
(3) New starting compound: L-Tyrosine => Iminoglycine. L-Tyrosine + S-Adenosyl-L-methionine + Reduced acceptor <=> Iminoglycine + 4-Cresol + 5'-Deoxyadenosine + L-Methionine + Acceptor (R10246, EC 4.1.99.19). Catalysed by 2-iminoacetate synthase: ECBD_4043.
(4) 1-Deoxy-D-xylulose 5-phosphate + Iminoglycine + Thiocarboxy-[sulfur-carrier protein] => 2-[(2R,5Z)-2-Carboxy-4-methylthiazol-5(2H)-ylidene]ethyl phosphate. 1-Deoxy-D-xylulose 5-phosphate + Iminoglycine + Thiocarboxy-[sulfur-carrier protein] <=> 2-[(2R,5Z)-2-Carboxy-4-methylthiazol-5(2H)-ylidene]ethyl phosphate + Sulfur-carrier protein + 2 H2O (R10247, EC 2.8.1.10). Catalysed by thiazole synthase: ECBD_4042.
(5) 2-[(2R,5Z)-2-Carboxy-4-methylthiazol-5(2H)-ylidene]ethyl phosphate => 2-(2-Carboxy-4-methylthiazol-5-yl)ethyl phosphate. Reaction R09977. No gene is listed for this step.
(6) New starting compound: Aminoimidazole ribotide => 4-Amino-2-methyl-5-(phosphooxymethyl)pyrimidine. Aminoimidazole ribotide + S-Adenosyl-L-methionine <=> 4-Amino-2-methyl-5-(phosphooxymethyl)pyrimidine + 5'-Deoxyadenosine + L-Methionine + Formate + CO (R03472, EC 4.1.99.17). Catalysed by phosphomethylpyrimidine synthase: ECBD_4038.
(7) 4-Amino-2-methyl-5-(phosphooxymethyl)pyrimidine => 4-Amino-5-hydroxymethyl-2-methylpyrimidine diphosphate. ATP + 4-Amino-2-methyl-5-(phosphooxymethyl)pyrimidine <=> ADP + 4-Amino-5-hydroxymethyl-2-methylpyrimidine diphosphate (R04509, EC 2.7.4.7). Catalysed by hydroxymethylpyrimidine/phosphomethylpyrimidine kinase: ECBD_1554.
(8) 4-Amino-5-hydroxymethyl-2-methylpyrimidine diphosphate + 2-(2-Carboxy-4-methylthiazol-5-yl)ethyl phosphate => Thiamin monophosphate. 4-Amino-5-hydroxymethyl-2-methylpyrimidine diphosphate + 2-(2-Carboxy-4-methylthiazol-5-yl)ethyl phosphate <=> Thiamin monophosphate + Diphosphate + CO2 (R10712, EC 2.5.1.3). Catalysed by thiamine-phosphate pyrophosphorylase: ECBD_4039.
(9) Thiamin monophosphate => Thiamin diphosphate. ATP + Thiamin monophosphate <=> ADP + Thiamin diphosphate (R00617, EC 2.7.4.16). Catalysed by thiamine-monophosphate kinase: ECBD_3244.

## Thiamine salvage pathway, HMP/HET => TMP (module M00899, complete in this genome)
(1) 5-(2-Hydroxyethyl)-4-methylthiazole => 4-Methyl-5-(2-phosphooxyethyl)thiazole. ATP + 5-(2-Hydroxyethyl)-4-methylthiazole <=> ADP + 4-Methyl-5-(2-phosphooxyethyl)thiazole (R04448, EC 2.7.1.50). Catalysed by hydroxyethylthiazole kinase: ECBD_1553.
(2) New starting compound: 4-Amino-5-hydroxymethyl-2-methylpyrimidine => 4-Amino-2-methyl-5-(phosphooxymethyl)pyrimidine. ATP + 4-Amino-5-hydroxymethyl-2-methylpyrimidine <=> ADP + 4-Amino-2-methyl-5-(phosphooxymethyl)pyrimidine (R03471, EC 2.7.1.49). Catalysed by hydroxymethylpyrimidine/phosphomethylpyrimidine kinase: ECBD_1554.
(3) 4-Amino-2-methyl-5-(phosphooxymethyl)pyrimidine => 4-Amino-5-hydroxymethyl-2-methylpyrimidine diphosphate. Reaction R04509 (ECBD_1554), as in step 7 of module M00127.
(4) 4-Amino-5-hydroxymethyl-2-methylpyrimidine diphosphate + 4-Methyl-5-(2-phosphooxyethyl)thiazole => Thiamin monophosphate. 4-Amino-5-hydroxymethyl-2-methylpyrimidine diphosphate + 4-Methyl-5-(2-phosphooxyethyl)thiazole <=> Diphosphate + Thiamin monophosphate (R03223, EC 2.5.1.3). Catalysed by thiamine-phosphate pyrophosphorylase: ECBD_4039.

## Further reactions
Thiamin monophosphate => Thiamine. Thiamin monophosphate + H2O <=> Thiamine + Orthophosphate (R02135, EC 3.1.3.1, 3.1.3.100). Catalysed by alkaline phosphatase: ECBD_3281; ribosome biogenesis GTPase / thiamine phosphate phosphatase: ECBD_3870.
Thiamin diphosphate => Thiamin monophosphate. Thiamin diphosphate + H2O <=> Thiamin monophosphate + Orthophosphate (R00615, EC 3.6.1.-). Catalysed by ribosome biogenesis GTPase / thiamine phosphate phosphatase: ECBD_3870.
Thiamin diphosphate => Thiamin triphosphate. Thiamin diphosphate + ADP <=> Thiamin triphosphate + AMP (R11319, EC 2.7.4.3). Catalysed by adenylate kinase: ECBD_3182.
Thiamine => Thiamin monophosphate. ATP + Thiamine <=> ADP + Thiamin monophosphate (R02134, EC 2.7.1.89). Catalysed by thiamine kinase: ECBD_2495.
D-Glyceraldehyde 3-phosphate + Pyruvate => 1-Deoxy-D-xylulose 5-phosphate. Pyruvate + D-Glyceraldehyde 3-phosphate <=> 1-Deoxy-D-xylulose 5-phosphate + CO2 (R05636, EC 2.2.1.7). Catalysed by 1-deoxy-D-xylulose-5-phosphate synthase: ECBD_3241.
[Enzyme]-cysteine + L-Cysteine => [Enzyme]-S-sulfanylcysteine. [Enzyme]-cysteine + L-Cysteine <=> [Enzyme]-S-sulfanylcysteine + L-Alanine (R07460, EC 2.8.1.7). Catalysed by cysteine desulfurase: ECBD_1154.

## Modules complete in this genome
Thiamine biosynthesis, prokaryotes, AIR (+ DXP/tyrosine) => TMP/TPP (M00127)
Thiamine salvage pathway, HMP/HET => TMP (M00899)
